Phosphatidylcholine Biosynthesis PC(18:0/22:5(7Z,10Z,13Z,16Z,19Z)) (SMP0070137, PW071153)

Organism: Mus musculus
Category: Metabolite Pathway / Metabolic

Summary:
Phosphatidylcholines (PC) are a class of phospholipids that incorporate a phosphocholine headgroup into a diacylglycerol backbone. They are the most abundant phospholipid in eukaryotic cell membranes and has both structural and signalling roles. In eukaryotes, there exist two phosphatidylcholine biosynthesis pathways: the Kennedy pathway and the methylation pathway. The Kennedy pathway begins with the direct phosphorylation of free choline into phosphocholine followed by conversion into CDP-choline and subsequently phosphatidylcholine. It is the major synthesis route in animals. The methylation pathway involves the 3 successive methylations of phosphatidylethanolamine to form phosphatidylcholine. The first reaction of the Kennedy pathway involves the cytosol-localized enzyme choline/ethanolamine kinase catalyzing the conversion of choline into phosphocholine. Second, choline-phosphate cytidylyltransferase, localized to the endoplasmic reticulum membrane, catalyzes the conversion of phosphocholine to CDP-choline. Last, choline/ethanolaminephosphotransferase catalyzes phosphatidylcholine biosynthesis from CDP-choline. It requires either magnesium or manganese ions as cofactors. A parallel Kennedy pathway forms phosphatidylethanolamine from ethanolamine - the only difference being a different enzyme, ethanolamine-phosphate cytidylyltransferase, catalyzing the second step. Phosphatidylethanolamine is also synthesized from phosphatidylserine in the mitochondrial membrane by phosphatidylserine decarboxylase. Phosphatidylethanolamine funnels into the methylation pathway in which phosphatidylethanolamine N-methyltransferase (PEMT) then catalyzes three sequential N-methylation steps to convert phosphatidylethanolamine to phosphatidylcholine. PEMT uses S-adenosyl-L-methionine as a methyl donor.

Proteins:
Choline-phosphate cytidylyltransferase A (Pcyt1a, P49586); Ethanolamine-phosphate cytidylyltransferase (Pcyt2, Q922E4); Choline kinase alpha (Chka, O54804); Choline/ethanolaminephosphotransferase 1 (Cept1, Q8BGS7); Phosphatidylethanolamine N-methyltransferase (Pemt, Q61907); Phosphatidylserine decarboxylase proenzyme, mitochondrial (Pisd, Q8BSF4)

Metabolites:
Adenosine diphosphate; Adenosine triphosphate; CDP-Choline; CDP-Ethanolamine; Carbon dioxide; Choline; Cytidine monophosphate; Cytidine triphosphate; DG(18:0/22:5(7Z,10Z,13Z,16Z,19Z)/0:0); Ethanolamine; Hydrogen Ion; O-Phosphoethanolamine; PC(18:0/22:5(7Z,10Z,13Z,16Z,19Z)); PE(18:0/22:5(7Z,10Z,13Z,16Z,19Z)); PE-NMe(18:0/22:5(7Z,10Z,13Z,16Z,19Z)); PE-NMe2(18:0/22:5(7Z,10Z,13Z,16Z,19Z)); PS(18:0/22:5(7Z,10Z,13Z,16Z,19Z)); Phosphorylcholine; Pyrophosphate; S-Adenosylhomocysteine; S-Adenosylmethionine

Reactions:
1. PS(18:0/22:5(7Z,10Z,13Z,16Z,19Z)) => PE(18:0/22:5(7Z,10Z,13Z,16Z,19Z)) + Carbon dioxide; catalyst: Phosphatidylserine decarboxylase proenzyme, mitochondrial (Pisd)
2. Transport: PE(18:0/22:5(7Z,10Z,13Z,16Z,19Z)) [Endoplasmic Reticulum Membrane] => PE(18:0/22:5(7Z,10Z,13Z,16Z,19Z)) [Mitochondrial membrane]
3. Transport: PE(18:0/22:5(7Z,10Z,13Z,16Z,19Z)) [Mitochondrial Inner Membrane] => PE(18:0/22:5(7Z,10Z,13Z,16Z,19Z)) [Mitochondrial membrane]
4. PE(18:0/22:5(7Z,10Z,13Z,16Z,19Z)) + S-Adenosylmethionine => S-Adenosylhomocysteine + PE-NMe(18:0/22:5(7Z,10Z,13Z,16Z,19Z)); catalyst: Phosphatidylethanolamine N-methyltransferase (Pemt)
5. PE-NMe(18:0/22:5(7Z,10Z,13Z,16Z,19Z)) + S-Adenosylmethionine => S-Adenosylhomocysteine + PE-NMe2(18:0/22:5(7Z,10Z,13Z,16Z,19Z)); catalyst: Phosphatidylethanolamine N-methyltransferase (Pemt); EC 2.1.1.71
6. PE-NMe2(18:0/22:5(7Z,10Z,13Z,16Z,19Z)) + S-Adenosylmethionine => S-Adenosylhomocysteine + PC(18:0/22:5(7Z,10Z,13Z,16Z,19Z)); catalyst: Phosphatidylethanolamine N-methyltransferase (Pemt); EC 2.1.1.71
7. Transport: PC(18:0/22:5(7Z,10Z,13Z,16Z,19Z)) [Endoplasmic Reticulum Membrane] => PC(18:0/22:5(7Z,10Z,13Z,16Z,19Z)) [Mitochondrial membrane]
8. Ethanolamine + Adenosine triphosphate => Adenosine diphosphate + Hydrogen Ion + O-Phosphoethanolamine; catalyst: Choline kinase alpha (Chka); EC 2.7.1.82
9. Cytidine triphosphate + O-Phosphoethanolamine => CDP-Ethanolamine + Pyrophosphate; catalyst: Ethanolamine-phosphate cytidylyltransferase (Pcyt2); EC 2.7.7.14
10. CDP-Ethanolamine + DG(18:0/22:5(7Z,10Z,13Z,16Z,19Z)/0:0) => Cytidine monophosphate + PE(18:0/22:5(7Z,10Z,13Z,16Z,19Z)); catalyst: Choline/ethanolaminephosphotransferase 1 (Cept1)
11. Choline + Adenosine triphosphate => Adenosine diphosphate + Phosphorylcholine; catalyst: Choline kinase alpha (Chka)
12. Cytidine triphosphate + Phosphorylcholine => CDP-Choline + Pyrophosphate; catalyst: Choline-phosphate cytidylyltransferase A (Pcyt1a); EC 2.7.7.15
13. CDP-Choline + DG(18:0/22:5(7Z,10Z,13Z,16Z,19Z)/0:0) => Cytidine monophosphate + PC(18:0/22:5(7Z,10Z,13Z,16Z,19Z)) + Hydrogen Ion; catalyst: Choline/ethanolaminephosphotransferase 1 (Cept1)

References:
PMID 15489334, PMID 21183079, PMID 19468303, PMID 15161093, PMID 12693553